Peptidoglycan biosynthesis in Aquabacterium sp. NJ1
Subsystem of 1538295.0 (lanl/friendlyNets), a genome-scale metabolic model of Aquabacterium sp. NJ1. It holds 7 reactions and 5 genes.
The model file names no subsystems; reactions are grouped by the subsystem or pathway that their identifiers have in BiGG, VMH, KEGG or MetaCyc, so a group may be only a fragment of its pathway.

- Ala-Ala + UDP-N-acetylmuramoyl-L-alanyl-gamma-D-glutamyl-L-lysine + ATP -> ADP + Phosphate + H+ + UDPMurAc(oyl-L-Ala-D-gamma-Glu-L-Lys-D-Ala-D-Ala) in the cytosol. UDP-N-acetylmuramoyl-L-alanyl-D-glutamyl-L-lysine:alanyl-D-alanine (EC 6.3.2.10), encoded by KGM42015.1.
- Undecaprenylphosphate + UDPMurAc(oyl-L-Ala-D-gamma-Glu-L-Lys-D-Ala-D-Ala) <-> MurAc(oyl-L-Ala-D-gamma-Glu-L-Lys-D-Ala-D-Ala)-diphospho- undecaprenol + UMP in the cytosol. UDPMurAc(oyl-L-Ala-D-gamma-Glu-L-Lys-D-Ala-D-Ala):undecaprenyl-phosphate phospho-N-acetylmuramoyl-pentapeptide-transferase (EC 2.7.8.13), encoded by KGM42014.1.
- UDP-N-acetylmuramoyl-L-alanyl-D-glutamyl-6-carboxy-L-lysyl-D-alanyl- D-alanine + Undecaprenylphosphate <-> UMP + Undecaprenyl-diphospho-N-acetylmuramoyl-L-alanyl-D-glutamyl-meso-2-6-diaminopimeloyl-D-alanyl-D-alanine in the cytosol. UDP-N-acetylmuramoyl-L-alanyl-gamma-D-glutamyl-meso-2,6-diaminopimeloyl-D-alanyl-D-alanine:undecaprenyl-phosphate phospho-N-acetylmuramoyl-pentapeptide-transferase (EC 2.7.8.13), encoded by KGM42014.1.
- UDP-N-acetylglucosamine + Undecaprenyl-diphospho-N-acetylmuramoyl-L-alanyl-D-glutamyl-meso-2-6-diaminopimeloyl-D-alanyl-D-alanine <-> UDP + Undecaprenyl-diphospho-N-acetylmuramoyl--N-acetylglucosamine-L-ala-D-glu-meso-2-6-diaminopimeloyl-D-ala-D-ala in the cytosol. UDP-N-acetyl-D-glucosamine:undecaprenyl-diphospho-N-acetylmuramoyl-L-alanyl-gamma-D-glutamyl-meso-2,6-diaminopimeloyl-D-alanyl-D-alanine 4-beta-N-acetylglucosaminlytransferase (EC 2.4.1.227), encoded by KGM39998.1.
- UDP-N-acetylglucosamine + MurAc(oyl-L-Ala-D-gamma-Glu-L-Lys-D-Ala-D-Ala)-diphospho- undecaprenol <-> UDP + Undecaprenyl-diphospho-N-acetylmuramoyl-(N-acetylglucosamine)-L-alanyl-gamma-D-glutamyl-L-lysyl-D-alanyl-D-alanine in the cytosol. UDP-N-acetyl-D-glucosamine:N-acetyl-alpha-D-muramyl(oyl-L-Ala-gamma-D-Glu-L-Lys-D-Ala-D-Ala)-diphosphoundecaprenol 4-beta-N-acetylglucosaminlytransferase (EC 2.4.1.227), encoded by KGM39998.1.
- Undecaprenyl-diphospho-N-acetylmuramoyl-(N-acetylglucosamine)-L-alanyl-gamma-D-glutamyl-L-lysyl-D-alanyl-D-alanine + ATP + NH3 -> Undecaprenyl-diphospho-N-acetylmuramoyl-(N-acetylglucosamine)-L-alanyl-D-isoglutaminyl-L-lysyl-D-alanyl-D-alanine + ADP + Phosphate + H+ in the cytosol. Undecaprenyl-diphospho-N-acetylmuramoyl-(N-acetylglucosamine)-L-alanyl-gamma-D-glutamyl-L-lysyl-D-alanyl-D-alanine:ammonia ligase (ADP-forming) (EC 6.3.5.-), encoded by KGM39346.1.
- H2O + Bactoprenyl diphosphate -> Phosphate + 2 H+ + Undecaprenylphosphate in the cytosol. Undecaprenyl-diphosphate phosphohydrolase (EC 3.6.1.27), encoded by KGM41548.1.